AGORA2 Streptococcus pneumoniae GA60132: NAD metabolism
Organism: Streptococcus pneumoniae GA60132
11 reactions and 9 genes.

1. NAD Kinase, EC 2.7.1.23
   ATP + Nicotinamide adenine dinucleotide -> ADP + proton + Nicotinamide adenine dinucleotide phosphate  (cytosol)
   Genes: CN39_RS08940
   Rhea 18632; KEGG R00104; MetaNetX MNXR101882

2. NAD kinase (dTTP), EC 2.7.1.23
   dTTP + Nicotinamide adenine dinucleotide -> dTDP + proton + Nicotinamide adenine dinucleotide phosphate  (cytosol)
   Genes: CN39_RS08940
   MetaNetX MNXR94325

3. Nicotinate-Nucleotide Diphosphorylase (Carboxylating), EC 2.4.2.19
   2 proton + 5-Phospho-alpha-D-ribose 1-diphosphate + quinolinate(2-) -> Carbon dioxide + Nicotinate D-ribonucleotide + Diphosphate  (cytosol)
   Genes: 1131627.3.2018.peg
   Rhea 12736; KEGG R03348; MetaNetX MNXR101980

4. Nicotinate-Nucleotide Adenylyltransferase, EC 2.7.7.1, 2.7.7.18
   ATP + proton + Nicotinate D-ribonucleotide -> Deamino-NAD+ + Diphosphate  (cytosol)
   Genes: 1131627.3.1735_4.peg
   Rhea 22863; KEGG R03005; MetaNetX MNXR101978

5. NAD synthase (nh3), EC 6.3.1.5, 6.3.5.1
   ATP + Deamino-NAD+ + Ammonium -> AMP + proton + Nicotinamide adenine dinucleotide + Diphosphate  (cytosol)
   Genes: 1131627.3.925.peg
   Rhea 21191; KEGG R00189; MetaNetX MNXR101897

6. Nicotinate-nucleotide dimethylbenzimidazole phosphoribosyltransferase, EC 2.4.2.21
   5,6-Dimethylbenzimidazole + Nicotinate D-ribonucleotide -> N1-(5-Phospho-alpha-D-ribosyl)-5,6-dimethylbenzimidazole + proton + Nicotinate  (cytosol)
   MetaNetX MNXR3837

7. NAPRTase, EC 2.4.2.11
   proton + Nicotinate + 5-Phospho-alpha-D-ribose 1-diphosphate -> Nicotinate D-ribonucleotide + Diphosphate  (cytosol)
   Genes: CN39_RS07870
   MetaNetX MNXR101910

8. nucleotide phosphatase, EC 2.4.2.1
   proton + Nicotinate + alpha-D-Ribose 1-phosphate <-> Nicotinate D-ribonucleoside + hydrogenphosphate  (cytosol)
   Genes: CN39_RS07300 or CN39_RS07320
   MetaNetX MNXR3856

9. NADH peroxidase
   Hydrogen peroxide + proton + Nicotinamide adenine dinucleotide - reduced -> 2 Water + Nicotinamide adenine dinucleotide  (cytosol)
   Genes: CN39_RS10390

10. Purine-Nucleoside Phosphorylase, EC 2.4.2.-, 2.4.2.1
   hydrogenphosphate + N-Ribosylnicotinamide <-> proton + Nicotinamide + alpha-D-Ribose 1-phosphate  (cytosol)
   Genes: (CN39_RS07320 or CN39_RS07300) or CN39_RS07300
   KEGG R02294; MetaNetX MNXR103048

11. nicotinamidase, EC 3.5.1.19
   Water + Nicotinamide -> Nicotinate + Ammonium  (cytosol)
   Genes: CN39_RS10920
   MetaNetX MNXR83458